blankName (saracardoso/Metabolic_Models): Drug metabolism (part 2 of 4)
Organism: Homo sapiens
572 reactions and 55 genes.

- HCO3- [cytosol] + 2-hydroxy-atorvastatin-acid / ortho-hydroxy-atorvastatin acid [extracellular] → HCO3- [extracellular] + 2-hydroxy-atorvastatin-acid / ortho-hydroxy-atorvastatin acid [cytosol]. uptake of 2-hydroxy-atorvastatin-acid into hepatocytes, encoded by SLCO1B1 or SLCO2B1. Closed in the default model.
- 2-hydroxy-atorvastatin-acid / ortho-hydroxy-atorvastatin acid [cytosol] → 2-hydroxy-atorvastatin-acid / ortho-hydroxy-atorvastatin acid [extracellular]. efflux of 2-hydroxy-atorvastatin-acid into portal blood, no gene assigned. PMID 14531725, 9804052, 12036392, 18720283. Closed in the default model.
- ATP [cytosol] + H2O [cytosol] + 2-hydroxy-atorvastatin-lactone / ortho-hydroxy-atorvastatin lactone [cytosol] → ADP [cytosol] + H+ [cytosol] + Pi [cytosol] + 2-hydroxy-atorvastatin-lactone / ortho-hydroxy-atorvastatin lactone [extracellular]. efflux of 2-hydroxy-atorvastatin-lactone into bile, encoded by ABCC2 or ABCB1. PMID 17470524, 16258024. Closed in the default model.
- HCO3- [cytosol] + 2-hydroxy-atorvastatin-lactone / ortho-hydroxy-atorvastatin lactone [extracellular] → HCO3- [extracellular] + 2-hydroxy-atorvastatin-lactone / ortho-hydroxy-atorvastatin lactone [cytosol]. uptake of 2-hydroxy-atorvastatin-lactone into hepatocytes, encoded by SLCO1B1 or SLCO2B1. Closed in the default model.
- 2-hydroxy-atorvastatin-lactone / ortho-hydroxy-atorvastatin lactone [cytosol] → 2-hydroxy-atorvastatin-lactone / ortho-hydroxy-atorvastatin lactone [extracellular]. efflux of 2-hydroxy-atorvastatin-lactone into portal blood, no gene assigned. PMID 14531725, 9804052, 12036392, 18720283. Closed in the default model.
- H+ + NADPH + O2 + atorvastatin-acid → H2O + NADP+ + 4-hydroxy-atorvastatin-acid / para-hydroxy-atorvastatin acid in the endoplasmic reticulum. oxidation of atorvastatin acid to 4-hydroxy-atorvastatin-acid in hepatocytes (EC 1.14.13.-, 1.14.14.1), encoded by CYP3A5 or CYP2C8 or CYP3A4. PMID 14531725, 9804052, 12036392, 15998357, 16388406, 18720283. Closed in the default model.
- 4-hydroxy-atorvastatin-acid / para-hydroxy-atorvastatin acid [endoplasmic reticulum] → 4-hydroxy-atorvastatin-acid / para-hydroxy-atorvastatin acid [cytosol]. 4HATVACIDitr, no gene assigned. Closed in the default model.
- ATP [cytosol] + H2O [cytosol] + 4-hydroxy-atorvastatin-acid / para-hydroxy-atorvastatin acid [cytosol] → ADP [cytosol] + H+ [cytosol] + Pi [cytosol] + 4-hydroxy-atorvastatin-acid / para-hydroxy-atorvastatin acid [extracellular]. efflux of 4-hydroxy-atorvastatin-acid into bile, encoded by ABCC2 or ABCB1. PMID 17470524, 16258024. Closed in the default model.
- HCO3- [cytosol] + 4-hydroxy-atorvastatin-acid / para-hydroxy-atorvastatin acid [extracellular] → HCO3- [extracellular] + 4-hydroxy-atorvastatin-acid / para-hydroxy-atorvastatin acid [cytosol]. uptake of 4-hydroxy-atorvastatin-acid into hepatocytes, encoded by SLCO1B1 or SLCO2B1. Closed in the default model.
- 4-hydroxy-atorvastatin-acid / para-hydroxy-atorvastatin acid [cytosol] → 4-hydroxy-atorvastatin-acid / para-hydroxy-atorvastatin acid [extracellular]. efflux of 4-hydroxy-atorvastatin-acid into portal blood, no gene assigned. PMID 14531725, 9804052, 12036392, 18720283. Closed in the default model.
- ATP + 4-hydroxy-atorvastatin-acid / para-hydroxy-atorvastatin acid → AMP + PPi + 4-hydroxy-atorvastatin-lactone / para-hydroxy-atorvastatin lactone in the cytosol. conversion of 4-hydroxy-atorvastatin-lactone to its acid form in hepatocytes, no gene assigned. PMID 11038166, 14531725, 11950779. Closed in the default model.
- H2O + 4-hydroxy-atorvastatin-lactone / para-hydroxy-atorvastatin lactone → H+ + 4-hydroxy-atorvastatin-acid / para-hydroxy-atorvastatin acid in the cytosol. conversion of 4-hydroxy-atorvastatin-lactone to its acid form in hepatocytes (EC 3.1.1.2), encoded by PON3. PMID 11038166, 14531725, 11950779. Closed in the default model.
- ATP [cytosol] + H2O [cytosol] + 4-hydroxy-atorvastatin-lactone / para-hydroxy-atorvastatin lactone [cytosol] → ADP [cytosol] + H+ [cytosol] + Pi [cytosol] + 4-hydroxy-atorvastatin-lactone / para-hydroxy-atorvastatin lactone [extracellular]. efflux of 4-hydroxy-atorvastatin-lactone into bile, encoded by ABCC2 or ABCB1. PMID 17470524, 16258024. Closed in the default model.
- HCO3- [cytosol] + 4-hydroxy-atorvastatin-lactone / para-hydroxy-atorvastatin lactone [extracellular] → HCO3- [extracellular] + 4-hydroxy-atorvastatin-lactone / para-hydroxy-atorvastatin lactone [cytosol]. uptake of 4-hydroxy-atorvastatin-lactone into hepatocytes, encoded by SLCO1B1 or SLCO2B1. Closed in the default model.
- 4-hydroxy-atorvastatin-lactone / para-hydroxy-atorvastatin lactone [cytosol] → 4-hydroxy-atorvastatin-lactone / para-hydroxy-atorvastatin lactone [extracellular]. efflux of 4-hydroxy-atorvastatin-lactone into portal blood, no gene assigned. PMID 14531725, 9804052, 12036392, 18720283. Closed in the default model.
- UDP-glucuronate + atorvastatin-acid → UDP + atorvastatin-acyl-glucuronide / G2 in the endoplasmic reticulum. glucuronidation of atorvastatin to atorvastatin acyl glucuronide (G2) in hepatocytes (EC 2.4.1.17), encoded by UGT2B7 or UGT1A1 or UGT1A8 or UGT1A3 or UGT1A4. PMID 17470524. Closed in the default model.
- atorvastatin-acyl-glucuronide / G2 → glucuronate + atorvastatin-lactone in the endoplasmic reticulum. spontaneous conversion of glucuronide (G2) to lactone form of atorvastatin, no gene assigned. PMID 17470524. Closed in the default model.
- H+ + NADPH + O2 + atorvastatin-lactone → H2O + NADP+ + 2-hydroxy-atorvastatin-lactone / ortho-hydroxy-atorvastatin lactone in the endoplasmic reticulum. oxidation of atorvastatin lactone to 2-hydroxy-atorvastatin-lactone in hepatocytes (EC 1.14.13.-, 1.14.14.1), encoded by CYP3A5 or CYP3A4. PMID 14531725, 9804052, 12036392, 15998357, 16388406, 18720283. Closed in the default model.
- UDP-glucuronate + 2-hydroxy-atorvastatin-lactone / ortho-hydroxy-atorvastatin lactone → H+ + UDP + 2-hydroxy-atorvastatin-lactone-glucuronide in the endoplasmic reticulum. glucuronidation of 2-hydroxy-atorvastatin-lactone in hepatocytes (EC 2.4.1.17), encoded by UGT1A3 or UGT1A4. PMID 17470524, 16258024. Closed in the default model.
- 2-hydroxy-atorvastatin-lactone-glucuronide [endoplasmic reticulum] → 2-hydroxy-atorvastatin-lactone-glucuronide [cytosol]. 2HATVLACGLUCitr, no gene assigned. Closed in the default model.
- ATP [cytosol] + H2O [cytosol] + 2-hydroxy-atorvastatin-lactone-glucuronide [cytosol] → ADP [cytosol] + H+ [cytosol] + Pi [cytosol] + 2-hydroxy-atorvastatin-lactone-glucuronide [extracellular]. efflux of 2-hydroxy-atorvastatin-lactone-glucuronide into bile, encoded by ABCC2 or ABCB1. PMID 17470524, 16258024. Closed in the default model.
- H+ + NADPH + O2 + atorvastatin-lactone → H2O + NADP+ + 4-hydroxy-atorvastatin-lactone / para-hydroxy-atorvastatin lactone in the endoplasmic reticulum. oxidation of atorvastatin lactone to 4-hydroxy-atorvastatin-lactone in hepatocytes (EC 1.14.13.-, 1.14.14.1), encoded by CYP3A5 or CYP3A4. PMID 14531725, 9804052, 12036392, 15998357, 16388406, 18720283. Closed in the default model.
- 4-hydroxy-atorvastatin-lactone / para-hydroxy-atorvastatin lactone [endoplasmic reticulum] → 4-hydroxy-atorvastatin-lactone / para-hydroxy-atorvastatin lactone [cytosol]. 4HATVLACitr, no gene assigned. Closed in the default model.
- UDP-glucuronate + atorvastatin-lactone → H+ + UDP + atorvastatin-lactone-ether-glucuronide / G3 in the endoplasmic reticulum. glucuronidation of atorvastatin lactone to atorvastain lactone ether glucuronide (G3) in hepatocytes (EC 2.4.1.17), encoded by UGT2B7 or UGT1A1 or UGT1A8 or UGT1A3 or UGT1A4. PMID 17470524. Closed in the default model.
- H2O + atorvastatin-lactone-ether-glucuronide / G3 → glucuronate + atorvastatin-lactone in the endoplasmic reticulum. spontaneous conversion of atorvastain lactone ether glucuronide (G3) to atorvastatin-lactone in hepatocytes, no gene assigned. PMID 17470524. Closed in the default model.
- 2 UDP-glucuronate + atorvastatin-acid → 2 H+ + 2 UDP + atorvastatin-ether-glucuronide -G1 in the endoplasmic reticulum. glucuronidation of atorvastatin to atorvastatin ether glucuronide (G1) in hepatocytes (EC 2.4.1.17), encoded by UGT1A9 or UGT1A3 or UGT1A4. PMID 17470524. Closed in the default model.
- 2 H2O + atorvastatin-ether-glucuronide -G1 → 2 glucuronate + atorvastatin-acid in the endoplasmic reticulum. spontaneous conversion of atorvastatin ether glucuronide (G1) to atorvastatin-acid, no gene assigned. PMID 17470524. Closed in the default model.
- ATP [cytosol] + H2O [cytosol] + atorvastatin-lactone [cytosol] → ADP [cytosol] + H+ [cytosol] + Pi [cytosol] + atorvastatin-lactone [extracellular]. efflux of atorvastatin lactone by P-gp from the enterocytes into lumen (EC 3.6.3.44), encoded by ABCB1. PMID 15616150. Closed in the default model.
- HCO3- [cytosol] + atorvastatin-lactone [extracellular] → HCO3- [extracellular] + atorvastatin-lactone [cytosol]. uptake of atorvastatin-lactone into hepatocytes, encoded by SLCO1B1 or SLCO2B1. Closed in the default model.
- atorvastatin-lactone [cytosol] → atorvastatin-lactone [endoplasmic reticulum]. ATVLACitr, no gene assigned. Closed in the default model.
- atorvastatin-lactone [extracellular] → atorvastatin-lactone [cytosol]. passive diffusion of atorvastatin lactone into hepatocytes, no gene assigned. PMID 21710988, 14531725. Closed in the default model.
- rosuvastatin [cytosol] → rosuvastatin [extracellular]. exit of rosuvastatin into hepatic vein, no gene assigned. PMID 11256847, 14693307. Closed in the default model.
- rosuvastatin [cytosol] → rosuvastatin [endoplasmic reticulum]. RSVitr, no gene assigned. Closed in the default model.
- H+ + NADPH + O2 + 2 SAH + rosuvastatin → H2O2 + NADP+ + 2 SAM + N-desmethyl-rosuvastatin in the endoplasmic reticulum. demethylation of rosuvastatin in hepatocytes (EC 1.14.13.-), encoded by CYP2C9 or CYP2C19. PMID 14693307, 11256847, 22108655. Closed in the default model.
- 2 UDP-glucuronate + rosuvastatin → 2 UDP + rosuvastatin-glucuronide in the endoplasmic reticulum. glucuronidation of rosuvastatin in hepatocytes, no gene assigned. PMID 14693307, 11256847, 22108655. Closed in the default model.
- rosuvastatin-glucuronide → 2 glucuronate + rosuvastatin-5S-lactone in the endoplasmic reticulum. spontaneous conversion to rosuvastatin-5S-lactone in hepatocytes, no gene assigned. PMID 14693307, 11256847, 22108655, 11950779, 15801541. Closed in the default model.
- 2 H2O + rosuvastatin-glucuronide → 2 glucuronate + 2 H+ + rosuvastatin in the endoplasmic reticulum. beta-glucuronidase of rosuvastatin-glucuronide in hepatocytes, no gene assigned. PMID 14693307, 11256847, 22108655, 11950779, 15801541. Closed in the default model.
- ATP [cytosol] + H2O [cytosol] + thiomethyl-sulphoxide-acetaminophen-glucuronide [cytosol] → ADP [cytosol] + H+ [cytosol] + Pi [cytosol] + thiomethyl-sulphoxide-acetaminophen-glucuronide [extracellular]. efflux of thiomethyl-sulphoxide-acetaminophen-glucuronide into hepatic vein, no gene assigned. PMID 1026559, 11215692. Closed in the default model.
- 3'-S-hydroxy-pravastatin-CoA [mitochondria] ⇌ 3'-S-hydroxy-pravastatin-CoA [cytosol]. 3HPVSCOAitm, no gene assigned.
- 3'-S-hydroxy-pravastatin-CoA [cytosol] → 3'-S-hydroxy-pravastatin-CoA [peroxisome]. 3HPVSCOAitx, no gene assigned. Closed in the default model.
- 2 CoA + 2 H2O + 2 NAD+ + O2 + 3'-S-hydroxy-pravastatin-CoA → 2 acetyl-CoA + 2 H+ + 2 H2O2 + 2 NADH + 3'-S-hydroxy-pravastatin-tetranor-CoA in the peroxisome. beta oxidation of 3-S-hydroxy-pravastatin-CoA to tetranor-CoA in hepatocytes, peroxisomes (EC 1.3.3.6, 4.2.1.17, 1.1.1.35, 2.3.1.16), encoded by ACAA1 or EHHADH or HSD17B4 or ACOX1. PMID 1680649. Closed in the default model.
- 3'-S-hydroxy-pravastatin-tetranor-CoA [peroxisome] → 3'-S-hydroxy-pravastatin-tetranor-CoA [cytosol]. 3HPVSTETCOAitx, no gene assigned. Closed in the default model.
- 3-alpha-iso-pravastatin [endoplasmic reticulum] → 3-alpha-iso-pravastatin [cytosol]. 3ISPVSitr, no gene assigned. Closed in the default model.
- ATP [cytosol] + H2O [cytosol] + 3-alpha-iso-pravastatin [cytosol] → ADP [cytosol] + H+ [cytosol] + Pi [cytosol] + 3-alpha-iso-pravastatin [extracellular]. efflux of 3-alpha-iso-pravastatin into bile, encoded by ABCC2 or ABCB11 or ABCG2. PMID 16714062, 17177112. Closed in the default model.
- HCO3- [cytosol] + 3-alpha-iso-pravastatin [extracellular] → HCO3- [extracellular] + 3-alpha-iso-pravastatin [cytosol]. uptake of 3-alpha-iso-pravastatin by hepatocytes, encoded by SLCO1B1 or SLCO2B1. PMID 17177112. Closed in the default model.
- 3-alpha-iso-pravastatin [cytosol] → 3-alpha-iso-pravastatin [extracellular]. 3-alpha-iso-pravastatin exit into portal blood, no gene assigned. PMID 11192473. Closed in the default model.
- 3-hydroxy-acetaminophen [cytosol] → 3-hydroxy-acetaminophen [endoplasmic reticulum]. 3OHACMPitr, no gene assigned. Closed in the default model.
- 5-hydroxy-fluvastatin-glucuronide [cytosol] → 5-hydroxy-fluvastatin-glucuronide [endoplasmic reticulum]. 5OHFVSGLUitr, no gene assigned. Closed in the default model.
- 6'-beta-carboxy-simvastatin-lactone form [cytosol] → 6'-beta-carboxy-simvastatin-lactone form [endoplasmic reticulum]. 6CSMVitr, no gene assigned. Closed in the default model.
- 6'-beta-hydroxy-methyl-simvastatin-lactone form [cytosol] → 6'-beta-hydroxy-methyl-simvastatin-lactone form [endoplasmic reticulum]. 6HMSMVitr, no gene assigned. Closed in the default model.
- 6-hydroxy-fluvastatin [cytosol] → 6-hydroxy-fluvastatin [endoplasmic reticulum]. 6OHFVSitr, no gene assigned. Closed in the default model.
- 6-hydroxy-fluvastatin-glucuronide [cytosol] → 6-hydroxy-fluvastatin-glucuronide [endoplasmic reticulum]. 6OHFVSGLUitr, no gene assigned. Closed in the default model.
- AM1Ac (cyclosporine) [cytosol] → AM1Ac (cyclosporine) [endoplasmic reticulum]. AM1ACCSitr, no gene assigned. Closed in the default model.
- AM1c-glucuronide (cyclosporine) [cytosol] → AM1c-glucuronide (cyclosporine) [endoplasmic reticulum]. AM1CGLCitr, no gene assigned. Closed in the default model.
- S-carboxy ibuprofen glucuronide [cytosol] → S-carboxy ibuprofen glucuronide [endoplasmic reticulum]. CARIBUPGLU_Sitr, no gene assigned. Closed in the default model.
- cerivastatin-M31 [cytosol] → cerivastatin-M31 [endoplasmic reticulum]. CRVSM31itr, no gene assigned. Closed in the default model.
- deoxy-fluvastatin-dinor [cytosol] → deoxy-fluvastatin-dinor [peroxisome]. DEOXFVSitx, no gene assigned. Closed in the default model.
- N-desisopropyl-fluvastatin [cytosol] → N-desisopropyl-fluvastatin [endoplasmic reticulum]. DESFVSitr, no gene assigned. Closed in the default model.
- 31-O-Desmethyl,19-Hydroxy,37, 39-Epoxy-tacrolimus [cytosol] → 31-O-Desmethyl,19-Hydroxy,37, 39-Epoxy-tacrolimus [endoplasmic reticulum]. EPOXTACitr, no gene assigned. Closed in the default model.
- des-isopropyl-dihydro-fluvastatin-tetranor [cytosol] → des-isopropyl-dihydro-fluvastatin-tetranor [endoplasmic reticulum]. FVSTETitr, no gene assigned. Closed in the default model.
- UDP-glucuronate + des-isopropyl-dihydro-fluvastatin-tetranor → H+ + UDP + des-isopropyl-dihydro-fluvastatin-tetranor-glucuronide in the endoplasmic reticulum. glucuronidation of des-isopropyl-dihydro-fluvastatin-tetranor, no gene assigned. PMID 8104114. Closed in the default model.
- des-isopropyl-dihydro-fluvastatin-tetranor-glucuronide [cytosol] → des-isopropyl-dihydro-fluvastatin-tetranor-glucuronide [endoplasmic reticulum]. FVSTETGLUitr, no gene assigned. Closed in the default model.
- glucuronide-conjugate of 3-methoxy-acetaminophen [cytosol] → glucuronide-conjugate of 3-methoxy-acetaminophen [endoplasmic reticulum]. GLC3MEACPitr, no gene assigned. Closed in the default model.
- glucuronide-thiomethyl-acetaminophen conjugate [cytosol] → glucuronide-thiomethyl-acetaminophen conjugate [endoplasmic reticulum]. GTACMPitr, no gene assigned. Closed in the default model.
- Losartan-N1-glucuronide [cytosol] → Losartan-N1-glucuronide [endoplasmic reticulum]. LSTN1GLUCitr, no gene assigned. Closed in the default model.
- Losartan-M1 [cytosol] → Losartan-M1 [endoplasmic reticulum]. LSTNM1itr, no gene assigned. Closed in the default model.
- Losartan-M2 [cytosol] → Losartan-M2 [endoplasmic reticulum]. LSTNM2itr, no gene assigned. Closed in the default model.
- Losartan-M4 (glucuronide derivative) [cytosol] → Losartan-M4 (glucuronide derivative) [endoplasmic reticulum]. LSTNM4itr, no gene assigned. Closed in the default model.
- Losartan-M5 [cytosol] → Losartan-M5 [endoplasmic reticulum]. LSTNM5itr, no gene assigned. Closed in the default model.
- N-desmethyl-rosuvastatin [cytosol] → N-desmethyl-rosuvastatin [endoplasmic reticulum]. NDERSVitr, no gene assigned. Closed in the default model.
- pitavastatin-M3 [cytosol] → pitavastatin-M3 [endoplasmic reticulum]. PTVSTM3itr, no gene assigned. Closed in the default model.
- rosuvastatin-5S-lactone [cytosol] → rosuvastatin-5S-lactone [endoplasmic reticulum]. RSVLACitr, no gene assigned. Closed in the default model.
- Torasemide-M3 [cytosol] → Torasemide-M3 [endoplasmic reticulum]. TMDM3itr, no gene assigned. Closed in the default model.
- Torasemide-M5 [cytosol] → Torasemide-M5 [endoplasmic reticulum]. TMDM5itr, no gene assigned. Closed in the default model.
- thiomethyl-sulphoxide-acetaminophen-glucuronide [cytosol] → thiomethyl-sulphoxide-acetaminophen-glucuronide [endoplasmic reticulum]. TSACMGLUCitr, no gene assigned. Closed in the default model.
- H2O2 [endoplasmic reticulum] → H2O2 [cytosol]. H2O2itr, no gene assigned. MetaNetX MNXR98640. Closed in the default model.
- H2O + NAD+ + UDP-glucuronate → CO2 + NADH + udp-ribose in the cytosol. UDPRIBc, no gene assigned. Closed in the default model.
- PAPS [endoplasmic reticulum] → PAPS [cytosol]. PAPSitr, no gene assigned. Closed in the default model.
- PAPS + acetaminophen/paracetamol → H+ + PAP + sulphate-conjugate-acetaminophen in the cytosol. sulphation of acetaminophen in hepatocytes (EC 2.8.2.1), encoded by SULT1A1. PMID 2088871, 11535246, 9194521, 11215692. Closed in the default model.
- ATP [cytosol] + H2O [cytosol] + sulphate-conjugate-acetaminophen [cytosol] → ADP [cytosol] + H+ [cytosol] + Pi [cytosol] + sulphate-conjugate-acetaminophen [extracellular]. efflux of acetaminophen-sulphate into hepatic vein, encoded by ABCC3 or ABCC4. PMID 17640958. Closed in the default model.
- PAPS + cyclosporine → H+ + PAP + cyclosporine-sulphate in the cytosol. conjugation of cyclosporine with sulphate for excretion in hepatocytes, no gene assigned. PMID 8361996. Closed in the default model.
- ATP [cytosol] + H2O [cytosol] + cyclosporine-sulphate [cytosol] → ADP [cytosol] + H+ [cytosol] + Pi [cytosol] + cyclosporine-sulphate [extracellular]. efflux of cyclosporine-sulphate into bile, no gene assigned. PMID 8361996, 8595701, 3276417, 1788988. Closed in the default model.
- cyclosporine-sulphate [cytosol] → cyclosporine-sulphate [extracellular]. efflux of cyclosporine-sulphate into hepatic vein, no gene assigned. PMID 8361996, 8595701, 3276417, 1788988. Closed in the default model.
- PAPS + thiomethyl-conjugate-acetaminophen → H+ + PAP + sulphate-conjugate of thiomethyl-acetaminophen in the cytosol. sulphation of thiomethyl-acetaminophen conjugate in hepatocytes, no gene assigned. PMID 1026559. Closed in the default model.
- ATP [cytosol] + H2O [cytosol] + sulphate-conjugate of thiomethyl-acetaminophen [cytosol] → ADP [cytosol] + H+ [cytosol] + Pi [cytosol] + sulphate-conjugate of thiomethyl-acetaminophen [extracellular]. efflux of sulphate-thiomethyl-acetaminophen conjugate into hepatic vein, no gene assigned. PMID 1026559, 11215692. Closed in the default model.
- PAPS + thiomethyl-sulphoxide-conjugate-acetaminophen → H+ + PAP + thiomethyl-sulphoxide-acetaminophen-sulphate in the cytosol. sulphation of thiomethyl-sulphoxide-conjugate of acetaminophen in hepatocytes, no gene assigned. PMID 1026559. Closed in the default model.
- ATP [cytosol] + H2O [cytosol] + thiomethyl-sulphoxide-acetaminophen-sulphate [cytosol] → ADP [cytosol] + H+ [cytosol] + Pi [cytosol] + thiomethyl-sulphoxide-acetaminophen-sulphate [extracellular]. efflux of thiomethyl-sulphoxide-acetaminophen-sulphate into hepatic vein, no gene assigned. PMID 1026559, 11215692. Closed in the default model.
- H+ + NADPH + O2 + Tacrolimus → H2O + NADP+ + 12-HT or M-VI, 12-hydroxy tacrolimus in the endoplasmic reticulum. oxidation of tacrolimus in hepatocytes (EC 1.14.13.-, 1.14.14.1), encoded by CYP3A5 or CYP3A4. PMID 16501005, 12190331, 7536652, 1382896, 17965516. Closed in the default model.
- 12-HT or M-VI, 12-hydroxy tacrolimus [endoplasmic reticulum] → 12-HT or M-VI, 12-hydroxy tacrolimus [cytosol]. 12HTACRitr, no gene assigned. Closed in the default model.
- ATP [cytosol] + H2O [cytosol] + 12-HT or M-VI, 12-hydroxy tacrolimus [cytosol] → ADP [cytosol] + H+ [cytosol] + Pi [cytosol] + 12-HT or M-VI, 12-hydroxy tacrolimus [extracellular]. efflux of 12-hydroxy tacrolimus into intestinal lumen by ABC transporter, no gene assigned. PMID 12190331. Closed in the default model.
- 12-HT or M-VI, 12-hydroxy tacrolimus [cytosol] → 12-HT or M-VI, 12-hydroxy tacrolimus [extracellular]. exit of 12-hydroxy tacrolimus into portal blood, no gene assigned. PMID 12676880, 8732283, 12676880. Closed in the default model.
- H+ + SAH + 13-O-desmethyl tacrolimus, 13-DMT or M-I → SAM + 13,31-O-Didesmethyl-tacrolimus in the endoplasmic reticulum. demethylation of 13-O-desmethyl-tacrolimus to 13,31-O-Didesmethyl-tacrolimus in hepatocytes, no gene assigned. PMID 12190331, 7536652, 17965516. Closed in the default model.
- 13,31-O-Didesmethyl-tacrolimus [endoplasmic reticulum] → 13,31-O-Didesmethyl-tacrolimus [cytosol]. 13HTACRitr, no gene assigned. Closed in the default model.
- ATP [cytosol] + H2O [cytosol] + 13,31-O-Didesmethyl-tacrolimus [cytosol] → ADP [cytosol] + H+ [cytosol] + Pi [cytosol] + 13,31-O-Didesmethyl-tacrolimus [extracellular]. efflux of 13,31-O-Didesmethyl-tacrolimus into bile, no gene assigned. PMID 10348790, 17965516, 12190331, 7534100. Closed in the default model.
- 13,31-O-Didesmethyl-tacrolimus [cytosol] → 13,31-O-Didesmethyl-tacrolimus [extracellular]. exit of 13,31-O-Didesmethyl-tacrolimus into hepatic vein, no gene assigned. PMID 10348790, 17965516, 12190331, 7534100. Closed in the default model.
- H+ + SAH + 31-DMT or M-II, 31-O-desmethyl tacrolimus → SAM + 13,31-O-Didesmethyl-tacrolimus in the endoplasmic reticulum. demethylation of 31-O-desmethyl-tacrolimus to 13,31-O-Didesmethyl-tacrolimus in hepatocytes, no gene assigned. PMID 12190331, 7536652, 17965516. Closed in the default model.
- H+ + SAH + Tacrolimus → SAM + 13-O-desmethyl tacrolimus, 13-DMT or M-I in the endoplasmic reticulum. demthylation of tacrolimus to 13-O-desmethyl tacrolimus in hepatocytes, no gene assigned. PMID 16501005, 12190331, 7536652, 1382896. Closed in the default model.
- H+ + SAH + 13-O-desmethyl tacrolimus, 13-DMT or M-I → SAM + 13,15-O-didesmethyl tacrolimus in the endoplasmic reticulum. demthylation of 13-O-desmethyl tacrolimus to 13,15-O-didesmethyl tacrolimus in hepatocytes, no gene assigned. PMID 16501005, 12190331, 7536652, 1382896. Closed in the default model.
- 13,15-O-didesmethyl tacrolimus [endoplasmic reticulum] → 13,15-O-didesmethyl tacrolimus [cytosol]. 1513TACRitr, no gene assigned. Closed in the default model.
- ATP [cytosol] + H2O [cytosol] + 13,15-O-didesmethyl tacrolimus [cytosol] → ADP [cytosol] + H+ [cytosol] + Pi [cytosol] + 13,15-O-didesmethyl tacrolimus [extracellular]. efflux of 13,15-O-didesmethyl tacrolimus into intestinal lumen by ABC transporter, no gene assigned. PMID 12190331. Closed in the default model.
- 13,15-O-didesmethyl tacrolimus [cytosol] → 13,15-O-didesmethyl tacrolimus [extracellular]. exit of 13,15-O-didesmethyl tacrolimus into portal blood, no gene assigned. PMID 12676880, 8732283, 12676880. Closed in the default model.
- 13-O-desmethyl tacrolimus, 13-DMT or M-I [endoplasmic reticulum] → 13-O-desmethyl tacrolimus, 13-DMT or M-I [cytosol]. 13DMTitr, no gene assigned. Closed in the default model.
- ATP [cytosol] + H2O [cytosol] + 13-O-desmethyl tacrolimus, 13-DMT or M-I [cytosol] → ADP [cytosol] + H+ [cytosol] + Pi [cytosol] + 13-O-desmethyl tacrolimus, 13-DMT or M-I [extracellular]. efflux of 13-O-desmethyl tacrolimus into intestinal lumen by ABC transporter, no gene assigned. PMID 12190331. Closed in the default model.
- 13-O-desmethyl tacrolimus, 13-DMT or M-I [cytosol] → 13-O-desmethyl tacrolimus, 13-DMT or M-I [extracellular]. exit of 13-O-desmethyl tacrolimus into portal blood, no gene assigned. PMID 12676880, 8732283, 12676880. Closed in the default model.
- H+ + NADPH + O2 + 4-OH-midazolam → H2O + NADP+ + 1,4-Dihydroxy-midazolam in the endoplasmic reticulum. oxidation of 4-OH-midazolam to 1,4-Dihydroxy-midazolam in hepatocytes (EC 1.14.13.-, 1.14.14.1), encoded by CYP3A5 or CYP3A4. PMID 8689807, 3196361, 8185679, 18256203, 17635335. Closed in the default model.
- 1,4-Dihydroxy-midazolam [endoplasmic reticulum] → 1,4-Dihydroxy-midazolam [cytosol]. 14HMDZitr, no gene assigned. Closed in the default model.
- 1,4-Dihydroxy-midazolam [cytosol] → 1,4-Dihydroxy-midazolam [extracellular]. efflux of 1,4-Dihydroxy-midazolam into hepatic vein, no gene assigned. PMID 18256203, 7199324. Closed in the default model.
- H+ + NADPH + O2 + 1'-OH-midazolam → H2O + NADP+ + 1,4-Dihydroxy-midazolam in the endoplasmic reticulum. oxidation of 1-OH-midazolam to 1,4-Dihydroxy-midazolam in hepatocytes (EC 1.14.13.-, 1.14.14.1), encoded by CYP3A5 or CYP3A4. PMID 8689807, 3196361, 8185679, 18256203, 17635335. Closed in the default model.
- H+ + SAH + 15-DMT or M-III, 15-O-desmethyl tacrolimus → SAM + 13,15-O-didesmethyl tacrolimus in the endoplasmic reticulum. demthylation of 15-O-desmethyl tacrolimus to 13,15-O-didesmethyl tacrolimus in hepatocytes, no gene assigned. PMID 12190331, 7536652, 17965516. Closed in the default model.
- H+ + SAH + 15-DMT or M-III, 15-O-desmethyl tacrolimus → SAM + 15,31-O-Didesmethyl-tacrolimus in the endoplasmic reticulum. demethylation of 15-O-desmethyl tacrolimus to 15, 31-O-Didesmethyl-tacrolimus in hepatocytes, no gene assigned. PMID 12190331, 7536652, 17965516. Closed in the default model.
- 15,31-O-Didesmethyl-tacrolimus [endoplasmic reticulum] → 15,31-O-Didesmethyl-tacrolimus [cytosol]. 1531TACRitr, no gene assigned. Closed in the default model.
- ATP [cytosol] + H2O [cytosol] + 15,31-O-Didesmethyl-tacrolimus [cytosol] → ADP [cytosol] + H+ [cytosol] + Pi [cytosol] + 15,31-O-Didesmethyl-tacrolimus [extracellular]. efflux of 15, 31-O-Didesmethyl-tacrolimus into bile, no gene assigned. PMID 10348790, 17965516, 12190331, 7534100. Closed in the default model.
- 15,31-O-Didesmethyl-tacrolimus [cytosol] → 15,31-O-Didesmethyl-tacrolimus [extracellular]. exit of 15, 31-O-Didesmethyl-tacrolimus into hepatic vein, no gene assigned. PMID 10348790, 17965516, 12190331, 7534100. Closed in the default model.
- H+ + SAH + 31-DMT or M-II, 31-O-desmethyl tacrolimus → SAM + 15,31-O-Didesmethyl-tacrolimus in the endoplasmic reticulum. demethylation of 31-O-desmethyl tacrolimus to 15, 31-O-Didesmethyl-tacrolimus in hepatocytes, no gene assigned. PMID 12190331, 7536652, 17965516. Closed in the default model.
- H+ + SAH + Tacrolimus → SAM + 15-DMT or M-III, 15-O-desmethyl tacrolimus in the endoplasmic reticulum. demethylation of tacrolimus to 15-O-desmethyl tacrolimus in hepatocytes, no gene assigned. PMID 16501005, 12190331, 7536652, 1382896. Closed in the default model.
- 15-DMT or M-III, 15-O-desmethyl tacrolimus [endoplasmic reticulum] → 15-DMT or M-III, 15-O-desmethyl tacrolimus [cytosol]. 15DMTitr, no gene assigned. Closed in the default model.
- ATP [cytosol] + H2O [cytosol] + 15-DMT or M-III, 15-O-desmethyl tacrolimus [cytosol] → ADP [cytosol] + H+ [cytosol] + Pi [cytosol] + 15-DMT or M-III, 15-O-desmethyl tacrolimus [extracellular]. efflux of 15-O-desmethyl tacrolimus into intestinal lumen by ABC transporter, no gene assigned. PMID 12190331. Closed in the default model.
- 15-DMT or M-III, 15-O-desmethyl tacrolimus [cytosol] → 15-DMT or M-III, 15-O-desmethyl tacrolimus [extracellular]. exit of 15-O-desmethyl tacrolimus into portal blood, no gene assigned. PMID 12676880, 8732283, 12676880. Closed in the default model.
- UDP-glucuronate + 1'-OH-midazolam → H+ + UDP + 1'-OH-midazolam-glucuronide in the endoplasmic reticulum. glucuronidation of 1-OH-midazolam in enterocytes, encoded by UGT2B4 or UGT2B7 or UGT1A4. PMID 17998299. Closed in the default model.
- 1'-OH-midazolam-glucuronide [endoplasmic reticulum] → 1'-OH-midazolam-glucuronide [cytosol]. 1HMDGLUCitr, no gene assigned. Closed in the default model.
- H+ + NADPH + O2 + Midazolam → H2O + NADP+ + 1'-OH-midazolam in the endoplasmic reticulum. oxidation of midazolam to 1-OH-midazolam in hepatocytes (EC 1.14.13.-, 1.14.14.1), encoded by CYP3A5 or CYP3A4. PMID 8689807, 3196361, 8185679, 18256203, 17635335. Closed in the default model.
- 1'-OH-midazolam [endoplasmic reticulum] → 1'-OH-midazolam [cytosol]. 1OHMDZitr, no gene assigned. Closed in the default model.
- 1'-OH-midazolam [cytosol] → 1'-OH-midazolam [extracellular]. efflux of 1-OH-midazolam into portal blood, no gene assigned. PMID 17498391. Closed in the default model.
- H+ + SAH + Tacrolimus → SAM + 31-DMT or M-II, 31-O-desmethyl tacrolimus in the endoplasmic reticulum. demethylation of tacrolimus to 31-O-desmethyl tacrolimus in hepatocytes, no gene assigned. PMID 16501005, 12190331, 7536652, 1382896. Closed in the default model.
- 31-DMT or M-II, 31-O-desmethyl tacrolimus [endoplasmic reticulum] → 31-DMT or M-II, 31-O-desmethyl tacrolimus [cytosol]. 31DMTitr, no gene assigned. Closed in the default model.
- ATP [cytosol] + H2O [cytosol] + 31-DMT or M-II, 31-O-desmethyl tacrolimus [cytosol] → ADP [cytosol] + H+ [cytosol] + Pi [cytosol] + 31-DMT or M-II, 31-O-desmethyl tacrolimus [extracellular]. efflux of 31-O-desmethyl tacrolimus into intestinal lumen by ABC transporter, no gene assigned. PMID 12190331. Closed in the default model.
- 31-DMT or M-II, 31-O-desmethyl tacrolimus [cytosol] → 31-DMT or M-II, 31-O-desmethyl tacrolimus [extracellular]. exit of 31-O-desmethyl tacrolimus into portal blood, no gene assigned. PMID 12676880, 8732283, 12676880. Closed in the default model.
- H+ + 2 NADPH + 2 O2 + pravastatin → 2 H2O + 2 NADP+ + 3'-alpha,5'beta-dihydroxy-pravastatin / 3'-alpha5'beta6'beta-trihydroxy pravastatin in the endoplasmic reticulum. conversion of pravastatin to 3-alpha-5-beta-dihydroxy pravastatin in entercoytes (EC 1.14.13.-), encoded by CYP3A4. PMID 9929499, 1680649, 9804052, 11192473. Closed in the default model.
- 3'-alpha,5'beta-dihydroxy-pravastatin / 3'-alpha5'beta6'beta-trihydroxy pravastatin [endoplasmic reticulum] → 3'-alpha,5'beta-dihydroxy-pravastatin / 3'-alpha5'beta6'beta-trihydroxy pravastatin [cytosol]. 35DHPVSitr, no gene assigned. Closed in the default model.
- 3'-alpha,5'beta-dihydroxy-pravastatin / 3'-alpha5'beta6'beta-trihydroxy pravastatin [cytosol] → 3'-alpha,5'beta-dihydroxy-pravastatin / 3'-alpha5'beta6'beta-trihydroxy pravastatin [extracellular]. 3-alpha-5-beta-dihydroxy pravastatin exit into portal blood, no gene assigned. PMID 11192473. Closed in the default model.
- HCO3- [cytosol] + 3'-alpha,5'beta-dihydroxy-pravastatin / 3'-alpha5'beta6'beta-trihydroxy pravastatin [extracellular] → HCO3- [extracellular] + 3'-alpha,5'beta-dihydroxy-pravastatin / 3'-alpha5'beta6'beta-trihydroxy pravastatin [cytosol]. uptake of 3-alpha-5-beta-dihydroxy pravastatin by hepatocytes, encoded by SLCO1B1 or SLCO2B1. PMID 17177112. Closed in the default model.
- H+ + NADPH + O2 + simvastatin lactone form → NADP+ + 3',5'-dihydrodiol-simvastatin-lactone form in the endoplasmic reticulum. formation of 3,5-dihydrodoil simvastatin (EC 1.14.13.-, 1.14.14.1), encoded by CYP2D6 or CYP3A5 or CYP2C8 or CYP3A4. PMID 9321523. Closed in the default model.
- 3',5'-dihydrodiol-simvastatin-lactone form [endoplasmic reticulum] → 3',5'-dihydrodiol-simvastatin-lactone form [cytosol]. 35DSMVitr, no gene assigned. Closed in the default model.
- ATP [cytosol] + H2O [cytosol] + 3',5'-dihydrodiol-simvastatin-lactone form [cytosol] → ADP [cytosol] + H+ [cytosol] + Pi [cytosol] + 3',5'-dihydrodiol-simvastatin-lactone form [extracellular]. efflux of 3,5-dihydrodiol-simvastatin-lactone form into bile, no gene assigned. Closed in the default model.
- H2O + 3''-hydroxy-lovastatin lactone form → H+ + 3''-hydroxy-lovastatin acid form in the cytosol. conversion of 3-hydroxy-lovastatin lactone to acid form (EC 3.1.1.2), encoded by PON3. PMID 1929403. Closed in the default model.
- ATP [cytosol] + H2O [cytosol] + 3''-hydroxy-lovastatin acid form [cytosol] → ADP [cytosol] + H+ [cytosol] + Pi [cytosol] + 3''-hydroxy-lovastatin acid form [extracellular]. release of 3-hydroxy-lovastatin acid form into bile, no gene assigned. PMID 1929403. Closed in the default model.